Metabolic pathways - Paraburkholderia hospita (part 3 of 12)
KEGG pathway phs01100
Organism: Paraburkholderia hospita (Prokaryotes > Bacteria > Betaproteobacteria > Paraburkholderia)
Genes are placed on KEGG's reference pathway by orthology. The organism may not use every step.

[Methylcitrate cycle (module M00982, complete in this genome)]
4. (Z)-But-2-ene-1,2,3-tricarboxylate <=> (2S,3R)-3-Hydroxybutane-1,2,3-tricarboxylate. (2S,3R)-3-Hydroxybutane-1,2,3-tricarboxylate <=> (Z)-But-2-ene-1,2,3-tricarboxylate + H2O (R04425, EC 4.2.1.99). Catalysed by aconitate hydratase 2 / 2-methylisocitrate dehydratase: acnB; aconitate hydratase A / 2-methylisocitrate dehydratase: acnA.
5. (2S,3R)-3-Hydroxybutane-1,2,3-tricarboxylate <=> Succinate. (2S,3R)-3-Hydroxybutane-1,2,3-tricarboxylate <=> Pyruvate + Succinate (R00409, EC 4.1.3.30). Catalysed by isocitrate/methylisocitrate lyase: C2L64_06430, C2L64_20430; methylisocitrate lyase: C2L64_31970, C2L64_36170.
6. Succinate <=> Fumarate. Reaction R02164 (C2L64_31940, C2L64_43340, sdhB, sdhC, sdhD), as in step 8 of module M00009.
7. Fumarate <=> (S)-Malate. Reaction R01082 (C2L64_11080, fumC), as in step 9 of module M00009.
8. (S)-Malate <=> Oxaloacetate. Reaction R00342 (C2L64_31960), as in step 10 of module M00009.

[Deoxyribonucleotide biosynthesis, ADP/GDP/CDP/UDP => dATP/dGTP/dCTP/dUTP (module M00053, complete in this genome)]
1. ADP <=> dADP. dADP + Thioredoxin disulfide + H2O <=> Thioredoxin + ADP (R02017, EC 1.17.4.1). Catalysed by ribonucleoside-diphosphate reductase alpha chain: C2L64_15725, C2L64_26965; ribonucleoside-diphosphate reductase beta chain: C2L64_15720.
2. dADP <=> dATP. ATP + dADP <=> ADP + dATP (R01137, EC 2.7.4.6). Catalysed by nucleoside-diphosphate kinase: C2L64_06110.
3. New starting compound: GDP <=> dGDP. dGDP + Thioredoxin disulfide + H2O <=> GDP + Thioredoxin (R02019, EC 1.17.4.1). Catalysed by ribonucleoside-diphosphate reductase alpha chain: C2L64_15725, C2L64_26965; ribonucleoside-diphosphate reductase beta chain: C2L64_15720.
4. dGDP <=> dGTP. ATP + dGDP <=> ADP + dGTP (R01857, EC 2.7.4.6). Catalysed by nucleoside-diphosphate kinase: C2L64_06110.
5. New starting compound: CDP <=> dCDP. dCDP + Thioredoxin disulfide + H2O <=> Thioredoxin + CDP (R02024, EC 1.17.4.1). Catalysed by ribonucleoside-diphosphate reductase alpha chain: C2L64_15725, C2L64_26965; ribonucleoside-diphosphate reductase beta chain: C2L64_15720.
6. dCDP <=> dCTP. ATP + dCDP <=> ADP + dCTP (R02326, EC 2.7.4.6). Catalysed by nucleoside-diphosphate kinase: C2L64_06110.
7. New starting compound: UDP <=> dUDP. dUDP + Thioredoxin disulfide + H2O <=> Thioredoxin + UDP (R02018, EC 1.17.4.1). Catalysed by ribonucleoside-diphosphate reductase alpha chain: C2L64_15725, C2L64_26965; ribonucleoside-diphosphate reductase beta chain: C2L64_15720.
8. dUDP <=> dUTP. ATP + dUDP <=> ADP + dUTP (R02331, EC 2.7.4.6). Catalysed by nucleoside-diphosphate kinase: C2L64_06110.

[NAD biosynthesis, aspartate => quinolinate => NAD (module M00115, complete in this genome)]
1. L-Aspartate <=> Iminoaspartate. L-Aspartate + Oxygen <=> Iminoaspartate + Hydrogen peroxide (R00481, EC 1.4.3.16). Catalysed by L-aspartate oxidase: C2L64_03220. Alternatively: L-Aspartate + NAD+ <=> Iminoaspartate + NADH + H+ (R07410, EC 1.4.1.21). Catalysed by aspartate dehydrogenase: C2L64_32595. Alternatively: L-Aspartate + NADP+ <=> Iminoaspartate + NADPH + H+ (R07407, EC 1.4.1.21). Catalysed by aspartate dehydrogenase: C2L64_32595.
2. Iminoaspartate <=> Quinolinate. Quinolinate + 2 H2O + Orthophosphate <=> Iminoaspartate + Glycerone phosphate (R04292, EC 2.5.1.72). Catalysed by quinolinate synthase: C2L64_03210.
3. Quinolinate <=> Nicotinate D-ribonucleotide. Nicotinate D-ribonucleotide + Diphosphate + CO2 <=> Quinolinate + 5-Phospho-alpha-D-ribose 1-diphosphate (R03348, EC 2.4.2.19). Catalysed by nicotinate-nucleotide pyrophosphorylase (carboxylating): C2L64_03215, C2L64_49430.
4. Nicotinate D-ribonucleotide <=> Deamino-NAD+. ATP + Nicotinate D-ribonucleotide <=> Diphosphate + Deamino-NAD+ (R03005, EC 2.7.7.18). Catalysed by nicotinate-nucleotide adenylyltransferase: C2L64_11700.
5. Deamino-NAD+ <=> NAD+. ATP + Deamino-NAD+ + Ammonia <=> AMP + Diphosphate + NAD+ (R00189, EC 6.3.1.5). Catalysed by NAD+ synthase: C2L64_27785. Alternatively: ATP + Deamino-NAD+ + L-Glutamine + H2O <=> AMP + Diphosphate + NAD+ + L-Glutamate (R00257, EC 6.3.5.1). Catalysed by NAD+ synthase (glutamine-hydrolysing): C2L64_12185.

[Benzoate degradation, benzoate => catechol / methylbenzoate => methylcatechol (module M00551, complete in this genome)]
1. Benzoate <=> (1R,6S)-1,6-Dihydroxycyclohexa-2,4-diene-1-carboxylate. Benzoate + NADH + H+ + Oxygen <=> (1R,6S)-1,6-Dihydroxycyclohexa-2,4-diene-1-carboxylate + NAD+ (R05621, EC 1.14.12.10). Catalysed by benzoate/toluate 1,2-dioxygenase subunit alpha: C2L64_29840, C2L64_48530; benzoate/toluate 1,2-dioxygenase subunit beta: benB (C2L64_29835), benB (C2L64_48525); benzoate/toluate 1,2-dioxygenase reductase component: C2L64_29830, C2L64_45055, C2L64_49995.
2. (1R,6S)-1,6-Dihydroxycyclohexa-2,4-diene-1-carboxylate <=> Catechol. (1R,6S)-1,6-Dihydroxycyclohexa-2,4-diene-1-carboxylate + NAD+ <=> Catechol + NADH + CO2 + H+ (R00813, EC 1.3.1.25). Catalysed by dihydroxycyclohexadiene carboxylate dehydrogenase: benD (C2L64_29825), benD (C2L64_48515).
3. New starting compound: Toluate <=> cis-1,2-Dihydroxy-4-methylcyclohexa-3,5-diene-1-carboxylate. Toluate + Oxygen + NADH + H+ <=> cis-1,2-Dihydroxy-4-methylcyclohexa-3,5-diene-1-carboxylate + NAD+ (R05290, EC 1.14.12.-). Catalysed by benzoate/toluate 1,2-dioxygenase subunit alpha: C2L64_29840, C2L64_48530; benzoate/toluate 1,2-dioxygenase subunit beta: benB; benzoate/toluate 1,2-dioxygenase reductase component: C2L64_29830, C2L64_45055, C2L64_49995.
4. cis-1,2-Dihydroxy-4-methylcyclohexa-3,5-diene-1-carboxylate <=> 4-Methylcatechol. cis-1,2-Dihydroxy-4-methylcyclohexa-3,5-diene-1-carboxylate + NAD+ <=> 4-Methylcatechol + CO2 + NADH + H+ (R05292, EC 1.3.1.67). Catalysed by dihydroxycyclohexadiene carboxylate dehydrogenase: benD.
5. New starting compound: o-Toluate <=> 1,2-Dihydroxy-6-methylcyclohexa-3,5-dienecarboxylate. o-Toluate + Oxygen + NADH + H+ <=> 1,2-Dihydroxy-6-methylcyclohexa-3,5-dienecarboxylate + NAD+ (R05428, EC 1.14.12.-). Catalysed by benzoate/toluate 1,2-dioxygenase subunit alpha: C2L64_29840, C2L64_48530; benzoate/toluate 1,2-dioxygenase subunit beta: benB; benzoate/toluate 1,2-dioxygenase reductase component: C2L64_29830, C2L64_45055, C2L64_49995.
6. 1,2-Dihydroxy-6-methylcyclohexa-3,5-dienecarboxylate <=> 2,3-Dihydroxytoluene. 1,2-Dihydroxy-6-methylcyclohexa-3,5-dienecarboxylate + NAD+ <=> 2,3-Dihydroxytoluene + NADH + CO2 + H+ (R05314, EC 1.3.1.68). Catalysed by dihydroxycyclohexadiene carboxylate dehydrogenase: benD.
7. New starting compound: m-Methylbenzoate <=> 1,6-Dihydroxy-5-methylcyclohexa-2,4-dienecarboxylate. m-Methylbenzoate + NADH + Oxygen + H+ <=> 1,6-Dihydroxy-5-methylcyclohexa-2,4-dienecarboxylate + NAD+ (R05665, EC 1.14.12.-). Catalysed by benzoate/toluate 1,2-dioxygenase subunit alpha: C2L64_29840, C2L64_48530; benzoate/toluate 1,2-dioxygenase subunit beta: benB; benzoate/toluate 1,2-dioxygenase reductase component: C2L64_29830, C2L64_45055, C2L64_49995.
8. 1,6-Dihydroxy-5-methylcyclohexa-2,4-dienecarboxylate <=> 2,3-Dihydroxytoluene. 1,6-Dihydroxy-5-methylcyclohexa-2,4-dienecarboxylate + NAD+ <=> 2,3-Dihydroxytoluene + CO2 + NADH + H+ (R05309, EC 1.3.1.-). Catalysed by dihydroxycyclohexadiene carboxylate dehydrogenase: benD.

[PreQ1 biosynthesis, GTP => 7-Aminomethyl-7-deazaguanine (module M00988, complete in this genome)]
1. GTP <=> Formamidopyrimidine nucleoside triphosphate. Reaction R00428 (folE, C2L64_31590), as in step 1 of module M00126.
2. Formamidopyrimidine nucleoside triphosphate <=> 2,5-Diaminopyrimidine nucleoside triphosphate. Reaction R05046 (folE, C2L64_31590), as in step 2 of module M00126.
3. 2,5-Diaminopyrimidine nucleoside triphosphate <=> 2,5-Diamino-6-(5'-triphosphoryl-3',4'-trihydroxy-2'-oxopentyl)-amino-4-oxopyrimidine. Reaction R05048 (folE, C2L64_31590), as in step 3 of module M00126.
4. 2,5-Diamino-6-(5'-triphosphoryl-3',4'-trihydroxy-2'-oxopentyl)-amino-4-oxopyrimidine <=> 7,8-Dihydroneopterin 3'-triphosphate. Reaction R04639 (folE, C2L64_31590), as in step 4 of module M00126.
5. 7,8-Dihydroneopterin 3'-triphosphate <=> 6-Carboxy-5,6,7,8-tetrahydropterin. 7,8-Dihydroneopterin 3'-triphosphate + H2O <=> 6-Carboxy-5,6,7,8-tetrahydropterin + Acetaldehyde + Triphosphate (R09959, EC 4.1.2.50). Catalysed by 6-pyruvoyltetrahydropterin/6-carboxytetrahydropterin synthase: queD (C2L64_00210).
6. 6-Carboxy-5,6,7,8-tetrahydropterin <=> 7-Carboxy-7-carbaguanine. 6-Carboxy-5,6,7,8-tetrahydropterin <=> 7-Carboxy-7-carbaguanine + Ammonia (R10002, EC 4.3.99.3). Catalysed by 7-carboxy-7-deazaguanine synthase: queE (C2L64_00205).
7. 7-Carboxy-7-carbaguanine <=> 7-Cyano-7-carbaguanine. 2 ATP + Ammonia + 7-Carboxy-7-carbaguanine <=> 2 AMP + 2 Diphosphate + 7-Cyano-7-carbaguanine (R09978, EC 6.3.4.20). Catalysed by 7-cyano-7-deazaguanine synthase: queC (C2L64_00200).
8. 7-Cyano-7-carbaguanine <=> 7-Aminomethyl-7-carbaguanine. 7-Aminomethyl-7-carbaguanine + 2 NADP+ <=> 7-Cyano-7-carbaguanine + 2 NADPH + 2 H+ (R07605, EC 1.7.1.13). Catalysed by 7-cyano-7-deazaguanine reductase: C2L64_02065.

[Shikimate pathway, phosphoenolpyruvate + erythrose-4P => chorismate (module M00022, complete in this genome)]
1. Phosphoenolpyruvate + D-Erythrose 4-phosphate <=> 2-Dehydro-3-deoxy-D-arabino-heptonate 7-phosphate. Phosphoenolpyruvate + D-Erythrose 4-phosphate + H2O <=> 2-Dehydro-3-deoxy-D-arabino-heptonate 7-phosphate + Orthophosphate (R01826, EC 2.5.1.54). Catalysed by 3-deoxy-7-phosphoheptulonate synthase: C2L64_15050, C2L64_18520.
2. 2-Dehydro-3-deoxy-D-arabino-heptonate 7-phosphate <=> 3-Dehydroquinate. 2-Dehydro-3-deoxy-D-arabino-heptonate 7-phosphate <=> 3-Dehydroquinate + Orthophosphate (R03083, EC 4.2.3.4). Catalysed by 3-dehydroquinate synthase: C2L64_16625.
3. 3-Dehydroquinate <=> 3-Dehydroshikimate. 3-Dehydroquinate <=> 3-Dehydroshikimate + H2O (R03084, EC 4.2.1.10). Catalysed by 3-dehydroquinate dehydratase II: aroQ (C2L64_15670), aroQ (C2L64_22205), aroQ (C2L64_23810), aroQ (C2L64_40765), C2L64_43490, aroQ (C2L64_45865).
4. 3-Dehydroshikimate <=> Shikimate. Shikimate + NADP+ <=> 3-Dehydroshikimate + NADPH + H+ (R02413, EC 1.1.1.25). Catalysed by shikimate dehydrogenase: C2L64_15640, C2L64_23815, C2L64_42745, C2L64_45870.
5. Shikimate <=> Shikimate 3-phosphate. ATP + Shikimate <=> ADP + Shikimate 3-phosphate (R02412, EC 2.7.1.71). Catalysed by shikimate kinase: C2L64_16630.
6. Shikimate 3-phosphate <=> 5-O-(1-Carboxyvinyl)-3-phosphoshikimate. Phosphoenolpyruvate + Shikimate 3-phosphate <=> Orthophosphate + 5-O-(1-Carboxyvinyl)-3-phosphoshikimate (R03460, EC 2.5.1.19). Catalysed by 3-phosphoshikimate 1-carboxyvinyltransferase: aroA (C2L64_04135).
7. 5-O-(1-Carboxyvinyl)-3-phosphoshikimate <=> Chorismate. 5-O-(1-Carboxyvinyl)-3-phosphoshikimate <=> Chorismate + Orthophosphate (R01714, EC 4.2.3.5). Catalysed by chorismate synthase: C2L64_05275.

[Glyoxylate cycle (module M00012, complete in this genome)]
1. Acetyl-CoA + Oxaloacetate <=> Citrate. Reaction R00351 (C2L64_21140, gltA, C2L64_39620, C2L64_43240, C2L64_43865, C2L64_49370, C2L64_49575, C2L64_31975, C2L64_36165), as in step 1 of module M00009.
2. Citrate <=> cis-Aconitate. Reaction R01325 (acnA, acnB), as in step 2 of module M00009.
3. cis-Aconitate <=> Isocitrate. Reaction R01900 (acnA, acnB), as in step 2 of module M00009.
4. Isocitrate <=> Glyoxylate. Isocitrate <=> Succinate + Glyoxylate (R00479, EC 4.1.3.1). Catalysed by isocitrate/methylisocitrate lyase: C2L64_06430, C2L64_20430.
5. Acetyl-CoA + Glyoxylate <=> (S)-Malate. (S)-Malate + CoA <=> Acetyl-CoA + H2O + Glyoxylate (R00472, EC 2.3.3.9). Catalysed by malate synthase: C2L64_06410, C2L64_36755. Alternatively: L-Malyl-CoA <=> Acetyl-CoA + Glyoxylate (R00473, EC 4.1.3.24). Catalysed by malyl-CoA/(S)-citramalyl-CoA lyase: C2L64_21705. Then: L-Malyl-CoA + H2O <=> (S)-Malate + CoA (R10612). No gene is listed for this reaction.
6. (S)-Malate <=> Oxaloacetate. Reaction R00342 (C2L64_31960), as in step 10 of module M00009.

[Betaine degradation, bacteria, betaine => pyruvate (module M00975, complete in this genome)]
1. Betaine <=> N,N-Dimethylglycine. Betaine + NADH + H+ + Oxygen <=> N,N-Dimethylglycine + NAD+ + Formaldehyde + H2O (R13016, EC 1.14.13.251). Catalysed by glycine betaine monooxygenase A: C2L64_26915, C2L64_35030; glycine betaine monooxygenase B: C2L64_26910, C2L64_35035.
2. N,N-Dimethylglycine <=> Sarcosine. N,N-Dimethylglycine + 2 Oxidized ferredoxin + H2O <=> Sarcosine + Formaldehyde + 2 Reduced ferredoxin + 2 H+ (R13028, EC 1.5.7.3). Catalysed by N,N-dimethylglycine/sarcosine dehydrogenase: C2L64_26935; N,N-dimethylglycine/sarcosine dehydrogenase ferredoxin subunit: C2L64_26930; N,N-dimethylglycine/sarcosine catabolism electron transfer flavoprotein subunit alpha: C2L64_26925; N,N-dimethylglycine/sarcosine catabolism electron transfer flavoprotein subunit beta: C2L64_26920.
3. Sarcosine <=> Glycine. Sarcosine + H2O + Oxygen <=> Glycine + Formaldehyde + Hydrogen peroxide (R00610, EC 1.5.3.1). Catalysed by sarcosine oxidase, subunit alpha: C2L64_21665, C2L64_27265; sarcosine oxidase, subunit beta: C2L64_21655, C2L64_27275; sarcosine oxidase, subunit delta: C2L64_21660, C2L64_27270; sarcosine oxidase, subunit gamma: C2L64_21670, C2L64_27260. Alternatively: Sarcosine + Tetrahydrofolate + Oxygen <=> Glycine + 5,10-Methylenetetrahydrofolate + Hydrogen peroxide (R12967, EC 1.5.3.24). Catalysed by sarcosine oxidase, subunit alpha: C2L64_21665, C2L64_27265; sarcosine oxidase, subunit beta: C2L64_21655, C2L64_27275; sarcosine oxidase, subunit delta: C2L64_21660, C2L64_27270; sarcosine oxidase, subunit gamma: C2L64_21670, C2L64_27260. Alternatively: Sarcosine + 2 Oxidized ferredoxin + H2O <=> Glycine + Formaldehyde + 2 Reduced ferredoxin + 2 H+ (R13029, EC 1.5.7.3). Catalysed by N,N-dimethylglycine/sarcosine dehydrogenase: C2L64_26935; N,N-dimethylglycine/sarcosine dehydrogenase ferredoxin subunit: C2L64_26930; N,N-dimethylglycine/sarcosine catabolism electron transfer flavoprotein subunit alpha: C2L64_26925; N,N-dimethylglycine/sarcosine catabolism electron transfer flavoprotein subunit beta: C2L64_26920.
4. Glycine <=> L-Serine. 5,10-Methylenetetrahydrofolate + Glycine + H2O <=> Tetrahydrofolate + L-Serine (R00945, EC 2.1.2.1). Catalysed by glycine hydroxymethyltransferase: glyA (C2L64_14610), glyA (C2L64_21735), glyA (C2L64_23070), glyA (C2L64_26950), glyA (C2L64_34980).
5. L-Serine <=> Pyruvate. L-Serine <=> Pyruvate + Ammonia (R00220, EC 4.3.1.17, 4.3.1.19). Catalysed by L-serine dehydratase: C2L64_17855, C2L64_27280; threonine dehydratase: ilvA (C2L64_02075), C2L64_08890, C2L64_43410; L-serine/L-threonine ammonia-lyase: C2L64_25715.

[UDP-MurNAc biosynthesis, Fru-6P => UDP-MurNAc (module M00995, complete in this genome)]
1. D-Fructose 6-phosphate <=> D-Glucosamine 6-phosphate. L-Glutamine + D-Fructose 6-phosphate <=> L-Glutamate + D-Glucosamine 6-phosphate (R00768, EC 2.6.1.16). Catalysed by glutamine---fructose-6-phosphate transaminase (isomerizing): C2L64_01650, glmS (C2L64_07495), glmS (C2L64_14735), glmS (C2L64_17185).
2. D-Glucosamine 6-phosphate <=> alpha-D-Glucosamine 1-phosphate. alpha-D-Glucosamine 1-phosphate <=> D-Glucosamine 6-phosphate (R02060, EC 5.4.2.10). Catalysed by phosphoglucosamine mutase: C2L64_04875.
3. alpha-D-Glucosamine 1-phosphate <=> N-Acetyl-alpha-D-glucosamine 1-phosphate. Acetyl-CoA + alpha-D-Glucosamine 1-phosphate <=> CoA + N-Acetyl-alpha-D-glucosamine 1-phosphate (R05332, EC 2.3.1.157). Catalysed by bifunctional UDP-N-acetylglucosamine pyrophosphorylase / glucosamine-1-phosphate N-acetyltransferase: glmU (C2L64_17190).
4. N-Acetyl-alpha-D-glucosamine 1-phosphate <=> UDP-N-acetyl-alpha-D-glucosamine. UTP + N-Acetyl-alpha-D-glucosamine 1-phosphate <=> Diphosphate + UDP-N-acetyl-alpha-D-glucosamine (R00416, EC 2.7.7.23). Catalysed by bifunctional UDP-N-acetylglucosamine pyrophosphorylase / glucosamine-1-phosphate N-acetyltransferase: glmU.
5. UDP-N-acetyl-alpha-D-glucosamine <=> UDP-N-acetyl-3-(1-carboxyvinyl)-D-glucosamine. Phosphoenolpyruvate + UDP-N-acetyl-alpha-D-glucosamine <=> UDP-N-acetyl-3-(1-carboxyvinyl)-D-glucosamine + Orthophosphate (R00660, EC 2.5.1.7). Catalysed by UDP-N-acetylglucosamine 1-carboxyvinyltransferase: murA (C2L64_16440).
6. UDP-N-acetyl-3-(1-carboxyvinyl)-D-glucosamine <=> UDP-N-acetylmuramate. UDP-N-acetylmuramate + NAD+ <=> UDP-N-acetyl-3-(1-carboxyvinyl)-D-glucosamine + NADH + H+ (R03191, EC 1.3.1.98). Catalysed by UDP-N-acetylmuramate dehydrogenase: C2L64_02915. Alternatively: UDP-N-acetylmuramate + NADP+ <=> UDP-N-acetyl-3-(1-carboxyvinyl)-D-glucosamine + NADPH + H+ (R03192, EC 1.3.1.98). Catalysed by UDP-N-acetylmuramate dehydrogenase: C2L64_02915.

[Tryptophan biosynthesis, chorismate => tryptophan (module M00023, complete in this genome)]
1. Chorismate <=> Anthranilate. Chorismate + Ammonia <=> Anthranilate + Pyruvate + H2O (R00985, EC 4.1.3.27). Catalysed by anthranilate synthase component I: C2L64_16075; anthranilate synthase component II: C2L64_16080. Alternatively: Chorismate + L-Glutamine <=> Anthranilate + Pyruvate + L-Glutamate (R00986, EC 4.1.3.27). Catalysed by anthranilate synthase component I: C2L64_16075; anthranilate synthase component II: C2L64_16080.
2. Anthranilate <=> N-(5-Phospho-D-ribosyl)anthranilate. N-(5-Phospho-D-ribosyl)anthranilate + Diphosphate <=> Anthranilate + 5-Phospho-alpha-D-ribose 1-diphosphate (R01073, EC 2.4.2.18). Catalysed by anthranilate phosphoribosyltransferase: trpD (C2L64_16085).
3. N-(5-Phospho-D-ribosyl)anthranilate <=> 1-(2-Carboxyphenylamino)-1-deoxy-D-ribulose 5-phosphate (R03509, EC 5.3.1.24). Catalysed by phosphoribosylanthranilate isomerase: C2L64_31880.
4. 1-(2-Carboxyphenylamino)-1-deoxy-D-ribulose 5-phosphate <=> Indoleglycerol phosphate. 1-(2-Carboxyphenylamino)-1-deoxy-D-ribulose 5-phosphate <=> Indoleglycerol phosphate + CO2 + H2O (R03508, EC 4.1.1.48). Catalysed by indole-3-glycerol phosphate synthase: C2L64_16090.
5. Indoleglycerol phosphate <=> L-Tryptophan. L-Serine + Indoleglycerol phosphate <=> L-Tryptophan + D-Glyceraldehyde 3-phosphate + H2O (R02722, EC 4.2.1.20). Catalysed by tryptophan synthase alpha chain: C2L64_31865; tryptophan synthase beta chain: trpB (C2L64_31875).

[Ornithine biosynthesis, glutamate => ornithine (module M00028, complete in this genome)]
1. L-Glutamate <=> N-Acetyl-L-glutamate. Acetyl-CoA + L-Glutamate <=> CoA + N-Acetyl-L-glutamate (R00259, EC 2.3.1.1). Catalysed by glutamate N-acetyltransferase / amino-acid N-acetyltransferase: argJ (C2L64_15855); amino-acid N-acetyltransferase: C2L64_05735.
2. N-Acetyl-L-glutamate <=> N-Acetyl-L-glutamate 5-phosphate. ATP + N-Acetyl-L-glutamate <=> ADP + N-Acetyl-L-glutamate 5-phosphate (R02649, EC 2.7.2.8). Catalysed by acetylglutamate kinase: argB (C2L64_00305).
3. N-Acetyl-L-glutamate 5-phosphate <=> N-Acetyl-L-glutamate 5-semialdehyde. N-Acetyl-L-glutamate 5-semialdehyde + Orthophosphate + NADP+ <=> N-Acetyl-L-glutamate 5-phosphate + NADPH + H+ (R03443, EC 1.2.1.38). Catalysed by N-acetyl-gamma-glutamyl-phosphate reductase: argC (C2L64_17075), argC (C2L64_42545).
4. N-Acetyl-L-glutamate 5-semialdehyde <=> N-Acetylornithine. N-Acetylornithine + 2-Oxoglutarate <=> N-Acetyl-L-glutamate 5-semialdehyde + L-Glutamate (R02283, EC 2.6.1.11). Catalysed by acetylornithine/N-succinyldiaminopimelate aminotransferase: C2L64_03280.
5. N-Acetylornithine <=> L-Ornithine. N-Acetylornithine + H2O <=> Acetate + L-Ornithine (R00669, EC 3.5.1.16). Catalysed by acetylornithine deacetylase: argE (C2L64_08885), argE (C2L64_42250). Alternatively: N-Acetylornithine + L-Glutamate <=> L-Ornithine + N-Acetyl-L-glutamate (R02282, EC 2.3.1.35). Catalysed by glutamate N-acetyltransferase / amino-acid N-acetyltransferase: argJ.

[Pyrimidine degradation, uracil => beta-alanine, thymine => 3-aminoisobutanoate (module M00046, complete in this genome)]
1. Uracil <=> 5,6-Dihydrouracil. 5,6-Dihydrouracil + NAD+ <=> Uracil + NADH + H+ (R00977, EC 1.3.1.1). Catalysed by dihydropyrimidine dehydrogenase (NAD+) subunit PreT: C2L64_05460; dihydropyrimidine dehydrogenase (NAD+) subunit PreA: C2L64_05465.
2. 5,6-Dihydrouracil <=> 3-Ureidopropionate. 5,6-Dihydrouracil + H2O <=> 3-Ureidopropionate (R02269, EC 3.5.2.2). Catalysed by dihydropyrimidinase: hydA (C2L64_05475).
3. 3-Ureidopropionate <=> beta-Alanine. 3-Ureidopropionate + H2O <=> beta-Alanine + CO2 + Ammonia (R00905, EC 3.5.1.6). Catalysed by beta-ureidopropionase / N-carbamoyl-L-amino-acid hydrolase: C2L64_05455, C2L64_19420, C2L64_39530, C2L64_41980.
4. New starting compound: Thymine <=> (R)-5,6-Dihydrothymine. (R)-5,6-Dihydrothymine + NAD+ <=> Thymine + NADH + H+ (R11026, EC 1.3.1.1). Catalysed by dihydropyrimidine dehydrogenase (NAD+) subunit PreT: C2L64_05460; dihydropyrimidine dehydrogenase (NAD+) subunit PreA: C2L64_05465.
5. (R)-5,6-Dihydrothymine <=> (R)-3-Ureidoisobutyrate. (R)-5,6-Dihydrothymine + H2O <=> (R)-3-Ureidoisobutyrate (R03055, EC 3.5.2.2). Catalysed by dihydropyrimidinase: hydA.
6. (R)-3-Ureidoisobutyrate <=> (R)-3-Amino-2-methylpropanoate. (R)-3-Ureidoisobutyrate + H2O <=> (R)-3-Amino-2-methylpropanoate + CO2 + Ammonia (R04666, EC 3.5.1.6). Catalysed by beta-ureidopropionase / N-carbamoyl-L-amino-acid hydrolase: C2L64_05455, C2L64_19420, C2L64_39530, C2L64_41980.

[Threonine biosynthesis, aspartate => homoserine => threonine (module M00018, complete in this genome)]
1. L-Aspartate <=> 4-Phospho-L-aspartate. Reaction R00480 (C2L64_06310), as in step 1 of module M00016.
2. 4-Phospho-L-aspartate <=> L-Aspartate 4-semialdehyde. Reaction R02291 (asd), as in step 2 of module M00016.
3. L-Aspartate 4-semialdehyde <=> L-Homoserine. L-Homoserine + NAD+ <=> L-Aspartate 4-semialdehyde + NADH + H+ (R01773, EC 1.1.1.3). Catalysed by homoserine dehydrogenase: C2L64_09230. Alternatively: L-Homoserine + NADP+ <=> L-Aspartate 4-semialdehyde + NADPH + H+ (R01775, EC 1.1.1.3). Catalysed by homoserine dehydrogenase: C2L64_09230.
4. L-Homoserine <=> O-Phospho-L-homoserine. ATP + L-Homoserine <=> ADP + O-Phospho-L-homoserine (R01771, EC 2.7.1.39). Catalysed by homoserine kinase type II: C2L64_31670.
5. O-Phospho-L-homoserine <=> L-Threonine. O-Phospho-L-homoserine + H2O <=> L-Threonine + Orthophosphate (R01466, EC 4.2.3.1). Catalysed by threonine synthase: C2L64_09225.

[Purine degradation, xanthine => urea (module M00546, complete in this genome)]
1. Xanthine <=> Urate. Xanthine + NAD+ + H2O <=> Urate + NADH + H+ (R02103, EC 1.17.1.4). Catalysed by xanthine dehydrogenase YagR molybdenum-binding subunit: C2L64_22730, C2L64_28040; xanthine dehydrogenase YagS FAD-binding subunit: C2L64_22735, C2L64_28045; xanthine dehydrogenase small subunit: xdhA (C2L64_03975), xdhA (C2L64_14490); xanthine dehydrogenase large subunit: xdhB (C2L64_03970), xdhB (C2L64_14485); xanthine dehydrogenase YagT iron-sulfur-binding subunit: C2L64_22740, C2L64_28050.
2. Urate <=> 5-Hydroxyisourate. Urate + NADH + H+ + Oxygen <=> 5-Hydroxyisourate + NAD+ + H2O (R09514, EC 1.14.13.113). Catalysed by FAD-dependent urate hydroxylase: C2L64_29465.
3. 5-Hydroxyisourate <=> 5-Hydroxy-2-oxo-4-ureido-2,5-dihydro-1H-imidazole-5-carboxylate. 5-Hydroxyisourate + H2O <=> 5-Hydroxy-2-oxo-4-ureido-2,5-dihydro-1H-imidazole-5-carboxylate (R06601, EC 3.5.2.17). Catalysed by 5-hydroxyisourate hydrolase: uraH (C2L64_06845).
4. 5-Hydroxy-2-oxo-4-ureido-2,5-dihydro-1H-imidazole-5-carboxylate <=> (S)-Allantoin. 5-Hydroxy-2-oxo-4-ureido-2,5-dihydro-1H-imidazole-5-carboxylate <=> (S)-Allantoin + CO2 (R06604, EC 4.1.1.97). Catalysed by 2-oxo-4-hydroxy-4-carboxy-5-ureidoimidazoline decarboxylase: uraD (C2L64_06820).
5. (S)-Allantoin <=> Allantoate. (S)-Allantoin + H2O <=> Allantoate (R02425, EC 3.5.2.5). Catalysed by allantoinase: C2L64_06815.
6. Allantoate <=> Urea. Allantoate + H2O <=> (S)-Ureidoglycolate + Urea (R02422, EC 3.5.3.4). Catalysed by allantoicase: alc (C2L64_06825), alc (C2L64_15495).

[Trehalose biosynthesis, D-glucose-1P => trehalose (module M00565, complete in this genome)]
1. D-Glucose 1-phosphate <=> ADP-glucose. ATP + D-Glucose 1-phosphate <=> Diphosphate + ADP-glucose (R00948, EC 2.7.7.27). Catalysed by glucose-1-phosphate adenylyltransferase: glgC (C2L64_10615).
2. ADP-glucose <=> Amylose. ADP-glucose + Amylose <=> ADP + Amylose (R02421, EC 2.4.1.21). Catalysed by starch synthase: C2L64_10620, C2L64_25045.
3. Amylose <=> Starch (R02110, EC 2.4.1.18). Catalysed by 1,4-alpha-glucan branching enzyme: C2L64_31790.
4. Starch <=> Maltodextrin. Starch + n H2O <=> (n+1) Maltodextrin (R11261, EC 3.2.1.68). Catalysed by isoamylase: glgX (C2L64_25040), glgX (C2L64_31795).
5. Maltodextrin <=> 1-alpha-D-[(1->4)-alpha-D-Glucosyl](n-1)-alpha-D-glucopyranoside (R01824, EC 5.4.99.15). Catalysed by (1->4)-alpha-D-glucan 1-alpha-D-glucosylmutase: treY (C2L64_31810).
6. 1-alpha-D-[(1->4)-alpha-D-Glucosyl](n-1)-alpha-D-glucopyranoside <=> alpha,alpha-Trehalose. 1-alpha-D-[(1->4)-alpha-D-Glucosyl](n-1)-alpha-D-glucopyranoside + H2O <=> alpha,alpha-Trehalose + Maltodextrin (R11256, EC 3.2.1.141). Catalysed by maltooligosyltrehalose trehalohydrolase: treZ (C2L64_31800).

[Pyrimidine deoxyribonucleotide biosynthesis, UDP => dTTP (module M00938, complete in this genome)]
1. UDP <=> dUDP. Reaction R02018 (C2L64_15725, C2L64_26965, C2L64_15720), as in step 7 of module M00053.
2. dUDP <=> dUTP. Reaction R02331 (C2L64_06110), as in step 8 of module M00053.
3. dUTP <=> dUMP. dUTP + H2O <=> dUMP + Diphosphate (R02100, EC 3.6.1.23). Catalysed by dUTP diphosphatase: C2L64_03160.
4. dUMP <=> dTMP. dUMP + 5,10-Methylenetetrahydrofolate <=> Dihydrofolate + dTMP (R02101, EC 2.1.1.45). Catalysed by thymidylate synthase: C2L64_04375.
5. dTMP <=> dTDP. ATP + dTMP <=> ADP + dTDP (R02094, EC 2.7.4.9). Catalysed by dTMP kinase: C2L64_08620.
6. dTDP <=> dTTP. ATP + dTDP <=> ADP + dTTP (R02093, EC 2.7.4.6). Catalysed by nucleoside-diphosphate kinase: C2L64_06110.

[Adenine ribonucleotide degradation, AMP => Urate (module M00958, complete in this genome)]
1. AMP <=> IMP. Reaction R00181. No gene is listed for this step.
2. IMP <=> Inosine. IMP + H2O <=> Inosine + Orthophosphate (R01126, EC 3.1.3.5). Catalysed by 5'-nucleotidase: C2L64_02070; 5'/3'-nucleotidase: C2L64_09080, C2L64_37075.
3. From the substrate of step 1: AMP <=> Adenosine. AMP + H2O <=> Adenosine + Orthophosphate (R00183, EC 3.1.3.5). Catalysed by 5'-nucleotidase: C2L64_02070; 5'/3'-nucleotidase: C2L64_09080, C2L64_37075.
4. Adenosine <=> Inosine. Adenosine + H2O <=> Inosine + Ammonia (R01560, EC 3.5.4.4). Catalysed by purine-nucleoside/S-methyl-5'-thioadenosine phosphorylase / adenosine deaminase: C2L64_09035.
5. Inosine <=> Hypoxanthine. Inosine + Orthophosphate <=> Hypoxanthine + alpha-D-Ribose 1-phosphate (R01863, EC 2.4.2.1). Catalysed by purine-nucleoside/S-methyl-5'-thioadenosine phosphorylase / adenosine deaminase: C2L64_09035; purine/pyrimidine-nucleoside phosphorylase: C2L64_38635.
6. Hypoxanthine <=> Xanthine. Hypoxanthine + NAD+ + H2O <=> Xanthine + NADH + H+ (R01768, EC 1.17.1.4). Catalysed by xanthine dehydrogenase YagR molybdenum-binding subunit: C2L64_22730, C2L64_28040; xanthine dehydrogenase YagS FAD-binding subunit: C2L64_22735, C2L64_28045; xanthine dehydrogenase small subunit: xdhA; xanthine dehydrogenase large subunit: xdhB; xanthine dehydrogenase YagT iron-sulfur-binding subunit: C2L64_22740, C2L64_28050.
7. Xanthine <=> Urate. Reaction R02103 (C2L64_22730, C2L64_28040, C2L64_22735, C2L64_28045, xdhA, xdhB, C2L64_22740, C2L64_28050), as in step 1 of module M00546.

[Guanine ribonucleotide biosynthesis, IMP => GDP,GTP (module M00050, complete in this genome)]
1. IMP <=> Xanthosine 5'-phosphate. IMP + NAD+ + H2O <=> Xanthosine 5'-phosphate + NADH + H+ (R01130, EC 1.1.1.205). Catalysed by IMP dehydrogenase: C2L64_06715.
2. Xanthosine 5'-phosphate <=> GMP. ATP + Xanthosine 5'-phosphate + Ammonia <=> AMP + Diphosphate + GMP (R01230, EC 6.3.5.2). Catalysed by GMP synthase (glutamine-hydrolysing): guaA (C2L64_06730), C2L64_18095. Alternatively: ATP + Xanthosine 5'-phosphate + L-Glutamine + H2O <=> AMP + Diphosphate + GMP + L-Glutamate (R01231, EC 6.3.5.2). Catalysed by GMP synthase (glutamine-hydrolysing): guaA, C2L64_18095.
3. GMP <=> GDP. ATP + GMP <=> ADP + GDP (R00332, EC 2.7.4.8). Catalysed by guanylate kinase: C2L64_03720.
4. GDP <=> GTP. ATP + GDP <=> ADP + GTP (R00330, EC 2.7.4.6). Catalysed by nucleoside-diphosphate kinase: C2L64_06110.

[Pyrimidine ribonucleotide biosynthesis, UMP => UDP/UTP,CDP/CTP (module M00052, complete in this genome)]
1. UMP <=> UDP. ATP + UMP <=> ADP + UDP (R00158, EC 2.7.4.22). Catalysed by uridylate kinase: C2L64_06600.
2. UDP <=> UTP. ATP + UDP <=> ADP + UTP (R00156, EC 2.7.4.6). Catalysed by nucleoside-diphosphate kinase: C2L64_06110.
3. UTP <=> CTP. ATP + UTP + Ammonia <=> ADP + Orthophosphate + CTP (R00571, EC 6.3.4.2). Catalysed by CTP synthase: pyrG (C2L64_06020). Alternatively: ATP + UTP + L-Glutamine + H2O <=> ADP + Orthophosphate + CTP + L-Glutamate (R00573, EC 6.3.4.2). Catalysed by CTP synthase: pyrG.
4. CTP <=> CDP. ATP + CDP <=> ADP + CTP (R00570, EC 2.7.4.6). Catalysed by nucleoside-diphosphate kinase: C2L64_06110.

[ADP-LDmanHep biosynthesis, sedoheptulose-7P => ADP-LDmanHep (module M00064, complete in this genome)]
1. Sedoheptulose 7-phosphate <=> D-glycero-beta-D-manno-Heptose 7-phosphate (R05645, EC 5.3.1.28). Catalysed by D-sedoheptulose 7-phosphate isomerase: C2L64_00645, C2L64_13960.
2. D-glycero-beta-D-manno-Heptose 7-phosphate <=> D-glycero-beta-D-manno-Heptose 1,7-bisphosphate. ATP + D-glycero-beta-D-manno-Heptose 7-phosphate <=> ADP + D-glycero-beta-D-manno-Heptose 1,7-bisphosphate (R05646, EC 2.7.1.167). Catalysed by D-glycero-beta-D-manno-heptose-7-phosphate kinase: rfaE1 (C2L64_04170).
